N-acetylneuraminate and N-acetylmannosamine degradation I in an organism or community that the file does not name
Subsystem of 4_gapfilling_aucome (AuReMe/MeneVal), a genome-scale metabolic model of an organism or community that the file does not name. It holds 3 reactions and 5 genes.

- N-acetylneuraminate ⇌ pyruvate + N-Acetyl-D-mannosamine in the cytosol. N-acetylneuraminate lyase subunit, encoded by c3979 and c3639.
- N-Acetyl-D-mannosamine + ATP → H+ + N-acetyl-D-mannosamine 6-phosphate + ADP in the cytosol. ATP:N-acyl-D-mannosamine 6-phosphotransferase, encoded by c3976 and c3638.
- N-acetyl-D-mannosamine 6-phosphate ⇌ N-acetyl-D-glucosamine 6-phosphate in the cytosol. N-acetyl-D-mannosamine-6-phosphate epimerase, encoded by c3977.